De Novo Triacylglycerol Biosynthesis TG(i-20:0/i-12:0/i-24:0) (SMP0111203, PW112246)

Organism: Bos taurus
Category: Metabolic

Reactions and transport
1. NADH + Dihydroxyacetone phosphate + Hydrogen Ion => NAD + Glycerol 3-phosphate; catalyst: Glycerol-3-phosphate dehydrogenase [NAD(+)], cytoplasmic (GPD1)
2. Isoeicosanoyl-CoA + Glycerol 3-phosphate => Coenzyme A + LPA(i-20:0/0:0); catalyst: Dihydroxyacetone phosphate acyltransferase (GNPAT)
3. Transport: LPA(i-20:0/0:0) [Mitochondrial Outer Membrane] => LPA(i-20:0/0:0) [Endoplasmic Reticulum Membrane]
4. LPA(i-20:0/0:0) + Isododecanoyl-CoA => Coenzyme A + PA(i-20:0/i-12:0); catalyst: 1-acyl-sn-glycerol-3-phosphate acyltransferase alpha (AGPAT1)
5. PA(i-20:0/i-12:0) + Water => DG(i-20:0/i-12:0/0:0) + Phosphate; catalyst: Lipin 1 (LPIN1)
6. Isotetracosanoyl-CoA + DG(i-20:0/i-12:0/0:0) => Coenzyme A + TG(i-20:0/i-12:0/i-24:0); catalyst: Diacylglycerol O-acyltransferase 1 (DGAT1)

Linked pathways
Glycolysis via Dihydroxyacetone phosphate

Proteins
Glycerol-3-phosphate dehydrogenase [NAD(+)], cytoplasmic (GPD1, Q5EA88); Dihydroxyacetone phosphate acyltransferase (GNPAT, A4IF87); Lipin 1 (LPIN1, E1BPE8); Diacylglycerol O-acyltransferase 1 (DGAT1, Q8MK44); 1-acyl-sn-glycerol-3-phosphate acyltransferase alpha (AGPAT1, Q95JH2)

Metabolites
Coenzyme A; DG(i-20:0/i-12:0/0:0); Dihydroxyacetone phosphate; Glycerol 3-phosphate; Hydrogen Ion; Isododecanoyl-CoA; Isoeicosanoyl-CoA; Isotetracosanoyl-CoA; LPA(i-20:0/0:0); NAD; NADH; PA(i-20:0/i-12:0); Phosphate; TG(i-20:0/i-12:0/i-24:0); Water

Description
A triglyceride (TG, triacylglycerol, TAG, or triacylglyceride) is an ester derived from glycerol and three fatty acids. Triglycerides are the main constituents of body fat in humans and other animals, as well as vegetable fat. They are also present in the blood to enable the bidirectional transference of adipose fat and blood glucose from the liver, and are a major component of human skin oils (Wikipedia). De novo biosynthesis of triglycerides is also known as the phosphatidic acid pathway, and it is mainly associated with the liver and adipose tissue. All membrane-localized enzymes are coloured dark green in the image. First, dihydroxyacetone phosphate (or glycerone phosphate) from glycolysis is used by the cytosolic enzyme glycerol-3-phosphate dehydrogenase [NAD(+)] to synthesize sn-glycerol 3-phosphate. Second, the mitochondrial outer membrane enzyme glycerol-3-phosphate acyltransferase esterifies an acyl-group to the sn-1 position of sn-glycerol 3-phosphate to form 1-acyl-sn-glycerol 3-phosphate (lysophosphatidic acid or LPA). The next three steps are localized to the endoplasmic reticulum membrane. The enzyme 1-acyl-sn-glycerol-3-phosphate acyltransferase converts LPA into phosphatidic acid (1,2-diacyl-sn-glycerol 3-phosphate) by esterifying an acyl-group to the sn-2 position of the glycerol backbone. Next, magnesium-dependent phosphatidate phosphatase catalyzes the conversion of phosphatidic acid into diacylglycerol. Last, the enzyme diacylglycerol O-acyltransferase synthesizes triacylglycerol from diacylglycerol and a fatty acyl-CoA.